Glycine, serine and threonine metabolism in Saccharomyces cerevisiae S288C
Subsystem of Model Exported from COBRA Toolbox (hongzhonglu/yeast_GEM_multi_omics_analysis), a genome-scale metabolic model of Saccharomyces cerevisiae S288C. It holds 21 reactions and 18 genes.

- ATP + L-aspartate → 4-phospho-L-aspartate + ADP in the cytoplasm. aspartate kinase, encoded by HOM3 [YER052C].
- 4-phospho-L-aspartate + H+ + NADPH → L-aspartate 4-semialdehyde + NADP(+) + phosphate in the cytoplasm. aspartate-semialdehyde dehydrogenase, encoded by HOM2 [YDR158W].
- H+ + L-aspartate 4-semialdehyde + NADH → L-homoserine + NAD in the cytoplasm. homoserine dehydrogenase (NADH), encoded by HOM6 [YJR139C].
- ATP + L-homoserine → ADP + H+ + O-phospho-L-homoserine in the cytoplasm. homoserine kinase, encoded by THR1 [YHR025W].
- H2O + O-phospho-L-homoserine → L-threonine + phosphate in the cytoplasm. threonine synthase, encoded by THR4 [YCR053W].
- H+ + L-aspartate 4-semialdehyde + NADPH → L-homoserine + NADP(+) in the cytoplasm. homoserine dehydrogenase (NADP), encoded by HOM6 [YJR139C].
- L-allothreonine + NADP(+) ⇌ H+ + L-2-amino-3-oxobutanoate + NADPH in the cytoplasm. L-allo-threonine dehydrogenase, encoded by ORA1 [YMR226C].
- CoA + L-2-amino-3-oxobutanoate → acetyl-CoA + L-glycine in the cytoplasm. glycine C-acetyltransferase, no gene assigned.
- L-serine + THF ⇌ 5,10-methylenetetrahydrofolate + H2O + L-glycine in the cytoplasm. glycine hydroxymethyltransferase, encoded by SHM2 [YLR058C]. alternative MetaNetX ID MNXR124474 (PR #220)
- H+ + L-2-amino-3-oxobutanoate → aminoacetone + CO2 in the cytoplasm. L-2-amino-3-oxobutanoate decarboxylation (spontaneous), no gene assigned.
- aminoacetone + H2O + oxygen → ammonium + hydrogen peroxide + methylglyoxal in the cytoplasm. Aminoacetone:oxygen oxidoreductase(deaminating)(flavin-containing), no gene assigned.
- L-serine + NADP(+) → H+ + L-alpha-formylglycine + NADPH in the cytoplasm. L-serine dehydrogenase, encoded by ORA1 [YMR226C].
- L-serine + THF ⇌ 5,10-methylenetetrahydrofolate + H2O + L-glycine in the cytoplasm. glycine hydroxymethyltransferase, encoded by SHM1 [YBR263W]. alternative MetaNetX ID MNXR124474 (PR #220)
- L-glycine + NAD + THF → 5,10-methylenetetrahydrofolate + ammonium + CO2 + NADH in the cytoplasm. glycine cleavage system, encoded by GCV3 [YAL044C] and GCV1 [YDR019C] and LPD1 [YFL018C] and GCV2 [YMR189W].
- dihydrolipoamide + NAD → H+ + lipoamide + NADH in the cytoplasm. glycine-cleavage complex (lipoamide), encoded by (GCV3 [YAL044C] and GCV1 [YDR019C] and LPD1 [YFL018C] and GCV2 [YMR189W]) or (KGD2 [YDR148C] and LPD1 [YFL018C] and KGD1 [YIL125W]).
- 3-phosphonato-D-glycerate(3-) + NAD → 3-phospho-hydroxypyruvate + H+ + NADH in the cytoplasm. phosphoglycerate dehydrogenase, encoded by SER3 [YER081W] or SER33 [YIL074C].
- 3-phospho-hydroxypyruvate + L-glutamate → 2-oxoglutarate + 3-phospho-serine in the cytoplasm. phosphoserine transaminase, encoded by SER1 [YOR184W].
- NAD + 2-hydroxyglutarate ⇌ 2-oxoglutarate + H+ + NADH in the cytoplasm. phosphoglycerate dehydrogenase, encoded by SER33 [YIL074C] or SER3 [YER081W]. metabolites observed in metabolomics data (PR #156)
- 3-phospho-serine + H2O → L-serine + phosphate in the cytoplasm. phosphoserine phosphatase (L-serine), encoded by SER2 [YGR208W].
- H2O + O-phospho-L-threonine → L-threonine + phosphate in the cytoplasm. acid phosphatase / phosphotransferase, no gene assigned.
- H2O + O-phosphonatooxy-D-serine(2-) ⇌ phosphate + D-Serine in the cytoplasm. D-O-Phosphoserine phosphohydrolase, no gene assigned.

Genes: HOM3, HOM2, GCV3, GCV1, LPD1, GCV2, SHM2, SHM1, KGD2, KGD1, HOM6, THR1, ORA1, SER3, SER33, SER2, SER1, THR4